Path2Models BMID000000140605: Glucosinolate biosynthesis
Organism: Legionella pneumophila (strain Paris)
3 reactions and 1 gene.
The model assigns no subsystems; reactions are grouped by the KEGG pathway of their KEGG reaction, so a group may be only a fragment of its pathway. Arrows are two-way because the pipeline did not curate directions.

reaction | equation | compartment | EC | gene rule | PMID
MNXR31792_i: L-Leucine:2-oxoglutarate aminotransferase | 4-methyl-2-oxopentanoate + L-glutamate <-> L-leucine zwitterion + 2-oxoglutarate | intracellular | 2.6.1.42, 2.6.1.6, 2.6.1.67 | lpp2230 | -
MNXR32586_i: L-Valine:2-oxoglutarate aminotransferase | 3-methyl-2-oxobutanoate + L-glutamate <-> L-valine zwitterion + 2-oxoglutarate | intracellular | 2.6.1.42, 2.6.1.6 | lpp2230 | -
MNXR31743_i: L-Isoleucine:2-oxoglutarate aminotransferase | 2-oxoglutarate + L-isoleucine zwitterion <-> (S)-3-methyl-2-oxovalerate + L-glutamate | intracellular | 2.6.1.42, 2.6.1.67 | lpp2230 | -